UTI89 (AuReMe/MeneVal), a genome-scale metabolic model of an organism or community that the file does not name: subsystems with one or two reactions (part 2 of 7)

N-acetylneuraminate and N-acetylmannosamine degradation II
- N-acetylneuraminate <-> pyruvate + N-Acetyl-D-mannosamine in the cytosol. N-acetylneuraminate lyase (aldolase), encoded by UTI89_C3655.

L-cysteine biosynthesis I
- L-serine + acetyl-CoA -> O-acetyl-L-serine + CoA in the cytosol. serine acetyltransferase, encoded by UTI89_C4148.
- O-acetyl-L-serine + hydrogen sulfide -> L-cysteine + acetate + H+ in the cytosol. O-acetylserine sulfhydrolase A, encoded by (UTI89_C2747) or (UTI89_C2754) or (UTI89_C2835).

alkane biosynthesis I
- a long-chain fatty acid + a soluble [acyl-carrier protein] + ATP -> a long-chain fatty acyl-[acyl-carrier protein] + AMP + diphosphate in the cytosol. bifunctional 2-acylglycerophosphoethanolamine acyltransferase/acyl-acyl carrier protein synthetase, encoded by UTI89_C3240.

fatty acid beta-oxidation (peroxisome, yeast)
- a 2,3,4-saturated fatty acid + CoA + ATP -> a 2,3,4-saturated fatty acyl CoA + diphosphate + AMP in the cytosol. 2,3,4-saturated fatty acyl-CoA synthetase, encoded by (UTI89_C1999) or (UTI89_C2907).
- CoA + a 2,3,4-saturated 3-oxoacyl-CoA -> a 2,3,4-saturated fatty acyl CoA + acetyl-CoA in the cytosol. acetyl-CoA acetyltransferase, encoded by (UTI89_C4430) or (UTI89_C2626) or (UTI89_C2506).

4-aminobenzoate biosynthesis
- chorismate + L-glutamine <-> 4-amino-4-deoxychorismate + L-glutamate in the cytosol. para-aminobenzoate synthase component I, encoded by (UTI89_C2008) or (UTI89_C3863) or (UTI89_C3943).
- 4-amino-4-deoxychorismate -> H+ + 4-aminobenzoate + pyruvate in the cytosol. 4-amino-4-deoxychorismate lyase, encoded by (UTI89_C1222) or (UTI89_C1224).

4-aminobenzoate biosynthesis II
- 4-amino-4-deoxychorismate -> H+ + 4-aminobenzoate + pyruvate in the cytosol. 4-amino-4-deoxychorismate lyase, encoded by (UTI89_C1222) or (UTI89_C1224).

adenine and adenosine salvage II
- H2O + adenosine -> D-ribofuranose + adenine in the cytosol. Adenosine ribohydrolase, encoded by UTI89_C0032.
- adenine + 5-phospho-α-D-ribose 1-diphosphate -> AMP + diphosphate in the cytosol. adenine phosphoribosyltransferase, encoded by UTI89_C0496.

adenine and adenosine salvage I
- adenosine + phosphate <-> adenine + α-D-ribose-1-phosphate in the cytosol. purine nucleoside phosphorylase, encoded by UTI89_C5155.
- adenine + 5-phospho-α-D-ribose 1-diphosphate -> AMP + diphosphate in the cytosol. adenine phosphoribosyltransferase, encoded by UTI89_C0496.

sulfate activation for sulfonation
- H+ + ATP + sulfate <-> adenosine 5'-phosphosulfate + diphosphate in the cytosol. sulfate adenylyltransferase, encoded by (UTI89_C3123) or (UTI89_C3122).
- adenosine 5'-phosphosulfate + ATP -> H+ + 3'-phosphoadenylyl-sulfate + ADP in the cytosol. adenylylsulfate kinase, encoded by (UTI89_C3121) or (UTI89_C3122).

menaquinol-8 biosynthesis
- S-adenosyl-L-methionine + demethylmenaquinol-8 -> menaquinol-8 + H+ + S-adenosyl-L-homocysteine in the cytosol. ubiquinone/menaquinone biosynthesis methyltransferase ubiE, encoded by (UTI89_C4420) or (UTI89_C4513).

adenosine deoxyribonucleotides de novo biosynthesis
- ADP + a reduced thioredoxin -> dADP + an oxidized thioredoxin + H2O in the cytosol. ADP reductase, encoded by (UTI89_C3036) or (UTI89_C2515) or (UTI89_C3035) or (UTI89_C2516) or (UTI89_C3155).
- dADP + ATP -> dATP + ADP in the cytosol. nucleoside diphosphate kinase, encoded by UTI89_C2840.

L-arginine degradation III (arginine decarboxylase/agmatinase pathway)
- L-arginine + H+ -> agmatine + CO2 in the cytosol. biodegradative arginine decarboxylase, encoded by (UTI89_C3327) or (UTI89_C4711).
- H2O + agmatine -> urea + putrescine in the cytosol. agmatinase, encoded by (UTI89_C3325) or (UTI89_C3502).

putrescine biosynthesis I
- L-arginine + H+ -> agmatine + CO2 in the cytosol. biodegradative arginine decarboxylase, encoded by (UTI89_C3327) or (UTI89_C4711).
- H2O + agmatine -> urea + putrescine in the cytosol. agmatinase, encoded by (UTI89_C3325) or (UTI89_C3502).

L-threonine degradation II
- glycine + acetyl-CoA <-> L-2-amino-3-oxobutanoate + CoA in the cytosol. 2-amino-3-ketobutyrate coenzyme A ligase, encoded by UTI89_C4163.
- L-threonine + NAD+ -> L-2-amino-3-oxobutanoate + NADH + H+ in the cytosol. threonine 3-dehydrogenase, encoded by UTI89_C4162.

PWY-8072
- L-alanine <-> D-alanine in the cytosol. alanine racemase 1, encoded by (UTI89_C4626) or (UTI89_C1376) or (UTI89_C1810).

ansatrienin biosynthesis
- L-alanine <-> D-alanine in the cytosol. alanine racemase 1, encoded by (UTI89_C4626) or (UTI89_C1376) or (UTI89_C1810).
- ATP + D-alanine + a holo [D-alanyl carrier protein] -> a D-alanyl-[D-alanyl carrier protein] + AMP + diphosphate in the cytosol. putative peptide synthetase, encoded by (UTI89_C2219) or (UTI89_C2210).

L-alanine degradation I
- L-alanine <-> D-alanine in the cytosol. alanine racemase 1, encoded by (UTI89_C4626) or (UTI89_C1376) or (UTI89_C1810).
- an electron-transfer quinone + H2O + D-alanine -> an electron-transfer quinol + ammonium + pyruvate in the cytosol. D-alanine dehydrogenase, encoded by UTI89_C1375.

pyruvate fermentation to ethanol II
- ethanol + NAD+ <-> acetaldehyde + NADH + H+ in the cytosol. hypothetical protein, encoded by (UTI89_C1696) or (UTI89_C4967) or (UTI89_C4131) or (UTI89_C4965 and UTI89_C2777) or (UTI89_C0376) or (UTI89_C1438 and UTI89_C4967) or (UTI89_C4965) or (UTI89_C0602) or (UTI89_C3684) or (UTI89_C4465) or (UTI89_C0680) or (UTI89_C0359).
- H+ + pyruvate -> acetaldehyde + CO2 in the cytosol. Pyruvate carboxy-lyase, encoded by UTI89_C0874.

acetaldehyde biosynthesis I
- ethanol + NAD+ <-> acetaldehyde + NADH + H+ in the cytosol. hypothetical protein, encoded by (UTI89_C1696) or (UTI89_C4967) or (UTI89_C4131) or (UTI89_C4965 and UTI89_C2777) or (UTI89_C0376) or (UTI89_C1438 and UTI89_C4967) or (UTI89_C4965) or (UTI89_C0602) or (UTI89_C3684) or (UTI89_C4465) or (UTI89_C0680) or (UTI89_C0359).

trehalose degradation VI (periplasmic)
- α,α-trehalose + H2O -> β-D-glucopyranose + α-D-glucopyranose in the cytosol. probable cytoplasmic trehalase, encoded by (UTI89_C1389) or (UTI89_C4051).
- α-D-glucopyranose <-> β-D-glucopyranose in the cytosol. aldose 1-epimerase, encoded by (UTI89_C1976) or (UTI89_C2863) or (UTI89_C0753).

plasmalogen biosynthesis I (aerobic)
- a 1-long-chain acyl-glycerone 3-phosphate + a long-chain fatty alcohol -> a long-chain fatty acid + H+ + a 1-alkyl-glycerone 3-phosphate in the cytosol. hypothetical protein, encoded by UTI89_C3136.

allantoin degradation to ureidoglycolate II (ammonia producing)
- (S)-(+)-allantoin + H2O -> H+ + allantoate in the cytosol. allantoinase, encoded by UTI89_C0540.
- 2 H+ + allantoate + H2O -> (S)-ureidoglycine + ammonium + CO2 in the cytosol. allantoate amidohydrolase, encoded by UTI89_C0544.

allantoin degradation to ureidoglycolate I (urea producing)
- (S)-(+)-allantoin + H2O -> H+ + allantoate in the cytosol. allantoinase, encoded by UTI89_C0540.
- H2O + allantoate -> urea + (S)-ureidoglycolate in the cytosol. Allantoate amidinohydrolase, encoded by UTI89_C0544.

D-allose degradation
- D-allopyranose + ATP -> aldehydo-D-allose 6-phosphate + ADP + H+ in the cytosol. D-allose kinase, encoded by UTI89_C4680.
- D-allulose 6-phosphate -> β-D-fructofuranose 6-phosphate in the cytosol. D-allulose-6-phosphate 3-epimerase, encoded by UTI89_C4681.

melibiose degradation
- melibiose + H2O -> Galactose + D-glucopyranose in the cytosol. alpha-galactosidase monomer, subunit of alpha-galactosidase, encoded by (UTI89_C1705) or (UTI89_C4713) or (UTI89_C1098).

putrescine degradation IV
- 4-aminobutanal + NAD+ + H2O -> 4-aminobutanoate + NADH + 2 H+ in the cytosol. hypothetical protein YgaF, encoded by (UTI89_C3015) or (UTI89_C0341) or (UTI89_C1663).
- 4-aminobutanal <-> 1-pyrroline + H2O in the cytosol. rxn05118, no gene assigned.

putrescine degradation I
- putrescine + 2-oxoglutarate <-> 4-aminobutanal + L-glutamate in the cytosol. putrescine:2-oxoglutarate aminotransferase, encoded by UTI89_C3511.
- 4-aminobutanal + NAD+ + H2O -> 4-aminobutanoate + NADH + 2 H+ in the cytosol. hypothetical protein YgaF, encoded by (UTI89_C3015) or (UTI89_C0341) or (UTI89_C1663).

putrescine degradation V
- 4-aminobutanal + NAD+ + H2O -> 4-aminobutanoate + NADH + 2 H+ in the cytosol. hypothetical protein YgaF, encoded by (UTI89_C3015) or (UTI89_C0341) or (UTI89_C1663).

ammonia oxidation III
- a reduced unknown two electron carrier + ammonia + dioxygen -> an oxidized unknown electron carrier + H2O + hydroxylamine in the cytosol. AMO, encoded by UTI89_C0713.

ammonia oxidation I (aerobic)
- a reduced unknown two electron carrier + ammonia + dioxygen -> an oxidized unknown electron carrier + H2O + hydroxylamine in the cytosol. AMO, encoded by UTI89_C0713.

adenosine nucleotides degradation III
- AMP + H2O -> D-ribofuranose 5-phosphate + adenine in the cytosol. AMP nucleosidase, encoded by UTI89_C2195.

4-hydroxy-2(1H)-quinolone biosynthesis
- chorismate + L-glutamine <-> H+ + anthranilate + L-glutamate + pyruvate in the cytosol. putative salicylate synthetase, encoded by (UTI89_C1532) or (UTI89_C1533) or (UTI89_C2178).

acridone alkaloid biosynthesis
- chorismate + L-glutamine <-> H+ + anthranilate + L-glutamate + pyruvate in the cytosol. putative salicylate synthetase, encoded by (UTI89_C1532) or (UTI89_C1533) or (UTI89_C2178).

putrescine biosynthesis II
- L-arginine + H+ -> agmatine + CO2 in the cytosol. biodegradative arginine decarboxylase, encoded by (UTI89_C3327) or (UTI89_C4711).

L-arginine degradation IV (arginine decarboxylase/agmatine deiminase pathway)
- L-arginine + H+ -> agmatine + CO2 in the cytosol. biodegradative arginine decarboxylase, encoded by (UTI89_C3327) or (UTI89_C4711).

spermidine biosynthesis III
- L-arginine + H+ -> agmatine + CO2 in the cytosol. biodegradative arginine decarboxylase, encoded by (UTI89_C3327) or (UTI89_C4711).
- S-adenosyl-L-methionine + H+ -> CO2 + S-adenosyl 3-(methylsulfanyl)propylamine in the cytosol. S-adenosylmethionine decarboxylase proenzyme, encoded by UTI89_C0133.

arginine dependent acid resistance
- L-arginine + H+ -> agmatine + CO2 in the cytosol. biodegradative arginine decarboxylase, encoded by (UTI89_C3327) or (UTI89_C4711).

L-ornithine degradation II (Stickland reaction)
- H2O + L-arginine <-> ammonium + L-citrulline in the cytosol. putative arginine deiminase, encoded by UTI89_C4857.
- L-ornithine + carbamoyl phosphate <-> H+ + L-citrulline + phosphate in the cytosol. ornithine carbamoyltransferase, encoded by (UTI89_C4860) or (UTI89_C4855) or (UTI89_C4855 and UTI89_C4860) or (UTI89_C3255).

L-arginine degradation V (arginine deiminase pathway)
- H2O + L-arginine <-> ammonium + L-citrulline in the cytosol. putative arginine deiminase, encoded by UTI89_C4857.

nitric oxide biosynthesis II (mammals)
- L-aspartate + ATP + L-citrulline -> H+ + L-arginino-succinate + diphosphate + AMP in the cytosol. argininosuccinate synthetase, encoded by UTI89_C3604.
- L-arginino-succinate <-> fumarate + L-arginine in the cytosol. argininosuccinate lyase, encoded by (UTI89_C4592) or (UTI89_C4551).

parathion degradation
- parathion + H2O -> 2 H+ + diethylthiophosphate + 4-nitrophenol in the cytosol. putative phosphotriesterase-related protein, encoded by (UTI89_C2246) or (UTI89_C3877).

L-asparagine biosynthesis II
- ATP + L-aspartate + ammonium -> diphosphate + AMP + L-asparagine + H+ in the cytosol. glutamine-hydrolyzing asparagine synthetase B, encoded by (UTI89_C0668) or (UTI89_C4299).

L-asparagine biosynthesis I
- ATP + L-aspartate + L-glutamine + H2O -> AMP + diphosphate + L-asparagine + L-glutamate + H+ in the cytosol. glutamine-hydrolyzing asparagine synthetase B, encoded by UTI89_C0668.

L-aspartate degradation I
- L-aspartate + 2-oxoglutarate <-> oxaloacetate + L-glutamate in the cytosol. putative aminotransferase, encoded by (UTI89_C1658) or (UTI89_C2711) or (UTI89_C2572) or (UTI89_C1000).

L-aspartate degradation II
- L-aspartate + 2-oxoglutarate <-> oxaloacetate + L-glutamate in the cytosol. putative aminotransferase, encoded by (UTI89_C1658) or (UTI89_C2711) or (UTI89_C2572) or (UTI89_C1000).
- (S)-malate + NAD+ <-> oxaloacetate + NADH + H+ in the cytosol. malate dehydrogenase, encoded by (UTI89_C3667) or (UTI89_C1697) or (UTI89_C0804) or (UTI89_C4117) or (UTI89_C2490).

L-glutamate degradation II
- L-aspartate + 2-oxoglutarate <-> oxaloacetate + L-glutamate in the cytosol. putative aminotransferase, encoded by (UTI89_C1658) or (UTI89_C2711) or (UTI89_C2572) or (UTI89_C1000).
- L-aspartate <-> fumarate + ammonium in the cytosol. aspartate ammonia-lyase (aspartase), encoded by UTI89_C4736.

L-aspartate biosynthesis
- L-aspartate + 2-oxoglutarate <-> oxaloacetate + L-glutamate in the cytosol. putative aminotransferase, encoded by (UTI89_C1658) or (UTI89_C2711) or (UTI89_C2572) or (UTI89_C1000).

L-asparagine degradation III (mammalian)
- L-asparagine + H2O -> L-aspartate + ammonium in the cytosol. L-asparaginase I, encoded by (UTI89_C0831) or (UTI89_C3346) or (UTI89_C1963).
- L-aspartate + 2-oxoglutarate <-> oxaloacetate + L-glutamate in the cytosol. putative aminotransferase, encoded by (UTI89_C1658) or (UTI89_C2711) or (UTI89_C2572) or (UTI89_C1000).

L-asparagine degradation I
- L-asparagine + H2O -> L-aspartate + ammonium in the cytosol. L-asparaginase I, encoded by (UTI89_C0831) or (UTI89_C3346) or (UTI89_C1963).

superpathway of L-aspartate and L-asparagine biosynthesis
- L-asparagine + H2O -> L-aspartate + ammonium in the cytosol. L-asparaginase I, encoded by (UTI89_C0831) or (UTI89_C3346) or (UTI89_C1963).
- L-aspartate <-> fumarate + ammonium in the cytosol. aspartate ammonia-lyase (aspartase), encoded by UTI89_C4736.

spermidine biosynthesis II
- NADP+ + L-aspartate 4-semialdehyde + phosphate <-> L-aspartyl-4-phosphate + NADPH + H+ in the cytosol. USG-1 protein, encoded by (UTI89_C2604) or (UTI89_C3942).
- L-aspartate + ATP -> L-aspartyl-4-phosphate + ADP in the cytosol. aspartokinase I, encoded by (UTI89_C4525) or (UTI89_C4592) or (UTI89_C0002) or (UTI89_C2785).

L-methionine biosynthesis IV
- NADP+ + L-aspartate 4-semialdehyde + phosphate <-> L-aspartyl-4-phosphate + NADPH + H+ in the cytosol. USG-1 protein, encoded by (UTI89_C2604) or (UTI89_C3942).
- L-aspartate + ATP -> L-aspartyl-4-phosphate + ADP in the cytosol. aspartokinase I, encoded by (UTI89_C4525) or (UTI89_C4592) or (UTI89_C0002) or (UTI89_C2785).

norspermidine biosynthesis
- NADP+ + L-aspartate 4-semialdehyde + phosphate <-> L-aspartyl-4-phosphate + NADPH + H+ in the cytosol. USG-1 protein, encoded by (UTI89_C2604) or (UTI89_C3942).
- L-aspartate + ATP -> L-aspartyl-4-phosphate + ADP in the cytosol. aspartokinase I, encoded by (UTI89_C4525) or (UTI89_C4592) or (UTI89_C0002) or (UTI89_C2785).

grixazone biosynthesis
- NADP+ + L-aspartate 4-semialdehyde + phosphate <-> L-aspartyl-4-phosphate + NADPH + H+ in the cytosol. USG-1 protein, encoded by (UTI89_C2604) or (UTI89_C3942).
- L-aspartate + ATP -> L-aspartyl-4-phosphate + ADP in the cytosol. aspartokinase I, encoded by (UTI89_C4525) or (UTI89_C4592) or (UTI89_C0002) or (UTI89_C2785).

3-dehydroquinate biosynthesis II (archaea)
- NADP+ + L-aspartate 4-semialdehyde + phosphate <-> L-aspartyl-4-phosphate + NADPH + H+ in the cytosol. USG-1 protein, encoded by (UTI89_C2604) or (UTI89_C3942).
- L-aspartate + ATP -> L-aspartyl-4-phosphate + ADP in the cytosol. aspartokinase I, encoded by (UTI89_C4525) or (UTI89_C4592) or (UTI89_C0002) or (UTI89_C2785).

platensimycin biosynthesis
- NADP+ + L-aspartate 4-semialdehyde + phosphate <-> L-aspartyl-4-phosphate + NADPH + H+ in the cytosol. USG-1 protein, encoded by (UTI89_C2604) or (UTI89_C3942).
- L-aspartate + ATP -> L-aspartyl-4-phosphate + ADP in the cytosol. aspartokinase I, encoded by (UTI89_C4525) or (UTI89_C4592) or (UTI89_C0002) or (UTI89_C2785).

ectoine biosynthesis
- NADP+ + L-aspartate 4-semialdehyde + phosphate <-> L-aspartyl-4-phosphate + NADPH + H+ in the cytosol. USG-1 protein, encoded by (UTI89_C2604) or (UTI89_C3942).
- L-aspartate + ATP -> L-aspartyl-4-phosphate + ADP in the cytosol. aspartokinase I, encoded by (UTI89_C4525) or (UTI89_C4592) or (UTI89_C0002) or (UTI89_C2785).

beta-alanine biosynthesis III
- H+ + L-aspartate -> β-alanine + CO2 in the cytosol. aspartate 1-decarboxylase, encoded by UTI89_C0144.

ATP biosynthesis
- ATP [cytosol] + H2O [cytosol] + 3 H+ [cytosol] <-> ADP [cytosol] + phosphate [cytosol] + 4 H+ [extracellular]. glutamate-aspartate symport protein, encoded by (UTI89_C4287) or (UTI89_C4293) or (UTI89_C4286) or (UTI89_C4284) or (UTI89_C2141) or (UTI89_C4285) or (UTI89_C4294) or (UTI89_C4291) or (UTI89_C4292) or (UTI89_C4289) or (UTI89_C2854) or (UTI89_C4668) or (UTI89_C0735).

glycine betaine biosynthesis III (plants)
- betaine aldehyde hydrate <-> betaine aldehyde + H2O in the cytosol. RXN-6268, no gene assigned.
- betaine aldehyde + H2O + NAD+ <-> 2 H+ + glycine betaine + NADH in the cytosol. betaine aldehyde dehydrogenase, encoded by (UTI89_C1663) or (UTI89_C0341).

choline degradation IV
- betaine aldehyde hydrate <-> betaine aldehyde + H2O in the cytosol. RXN-6268, no gene assigned.
- betaine aldehyde + H2O + NAD+ <-> 2 H+ + glycine betaine + NADH in the cytosol. betaine aldehyde dehydrogenase, encoded by (UTI89_C1663) or (UTI89_C0341).

glycine betaine biosynthesis II (Gram-positive bacteria)
- betaine aldehyde + H2O + NAD+ <-> 2 H+ + glycine betaine + NADH in the cytosol. betaine aldehyde dehydrogenase, encoded by (UTI89_C1663) or (UTI89_C0341).

choline degradation I
- choline + an oxidized unknown electron carrier <-> betaine aldehyde + a reduced unknown two electron carrier in the cytosol. Choline dehydrogenase, encoded by UTI89_C0340.
- betaine aldehyde + H2O + NAD+ <-> 2 H+ + glycine betaine + NADH in the cytosol. betaine aldehyde dehydrogenase, encoded by (UTI89_C1663) or (UTI89_C0341).

glycine betaine biosynthesis I (Gram-negative bacteria)
- choline + an oxidized unknown electron carrier <-> betaine aldehyde + a reduced unknown two electron carrier in the cytosol. Choline dehydrogenase, encoded by UTI89_C0340.
- betaine aldehyde + H2O + NAD+ <-> 2 H+ + glycine betaine + NADH in the cytosol. betaine aldehyde dehydrogenase, encoded by (UTI89_C1663) or (UTI89_C0341).

trehalose degradation III
- β-D-glucopyranose 1-phosphate <-> β-D-glucose 6-phosphate in the cytosol. putative beta-phosphoglucomutase, encoded by UTI89_C1588.

maltose degradation
- phosphate + maltose <-> β-D-glucopyranose 1-phosphate + D-glucopyranose in the cytosol. hypothetical transport protein YcjT, encoded by UTI89_C1587.
- β-D-glucopyranose 1-phosphate <-> β-D-glucose 6-phosphate in the cytosol. putative beta-phosphoglucomutase, encoded by UTI89_C1588.

trehalose degradation IV
- β-D-glucopyranose 1-phosphate <-> β-D-glucose 6-phosphate in the cytosol. putative beta-phosphoglucomutase, encoded by UTI89_C1588.
- D-glucopyranose + ATP -> D-glucopyranose 6-phosphate + ADP + H+ in the cytosol. putative NAGC-like transcriptional regulator, encoded by (UTI89_C1781) or (UTI89_C1247) or (UTI89_C2720) or (UTI89_C0670) or (UTI89_C1393) or (UTI89_C1392) or (UTI89_C3652).

kojibiose degradation
- β-D-glucopyranose 1-phosphate <-> β-D-glucose 6-phosphate in the cytosol. putative beta-phosphoglucomutase, encoded by UTI89_C1588.

lactose degradation III
- lactose + H2O -> β-D-galactopyranose + D-glucopyranose in the cytosol. Lactase, encoded by UTI89_C0371.

anteiso-branched-chain fatty acid biosynthesis
- L-isoleucine + 2-oxoglutarate <-> L-glutamate + (3S)-3-methyl-2-oxopentanoate in the cytosol. branched-chain amino acid aminotransferase, encoded by UTI89_C4326.

PWY-8184
- L-isoleucine + 2-oxoglutarate <-> L-glutamate + (3S)-3-methyl-2-oxopentanoate in the cytosol. branched-chain amino acid aminotransferase, encoded by UTI89_C4326.
- (3S)-3-methyl-2-oxopentanoate + CoA + 2 an oxidized ferredoxin [iron-sulfur] cluster <-> (2S)-2-methylbutanoyl-CoA + CO2 + 2 a reduced ferredoxin [iron-sulfur] cluster + H+ in the cytosol. ferredoxin-type protein: electron transfer, encoded by UTI89_C2486.

L-isoleucine degradation II
- L-isoleucine + 2-oxoglutarate <-> L-glutamate + (3S)-3-methyl-2-oxopentanoate in the cytosol. branched-chain amino acid aminotransferase, encoded by UTI89_C4326.

L-leucine degradation III
- L-leucine + 2-oxoglutarate <-> L-glutamate + 4-methyl-2-oxopentanoate in the cytosol. branched-chain amino acid aminotransferase, encoded by UTI89_C4326.

odd iso-branched-chain fatty acid biosynthesis
- L-leucine + 2-oxoglutarate <-> L-glutamate + 4-methyl-2-oxopentanoate in the cytosol. branched-chain amino acid aminotransferase, encoded by UTI89_C4326.

L-leucine degradation IV (Stickland reaction)
- L-leucine + 2-oxoglutarate <-> L-glutamate + 4-methyl-2-oxopentanoate in the cytosol. branched-chain amino acid aminotransferase, encoded by UTI89_C4326.

L-leucine degradation V (oxidative Stickland reaction)
- L-leucine + 2-oxoglutarate <-> L-glutamate + 4-methyl-2-oxopentanoate in the cytosol. branched-chain amino acid aminotransferase, encoded by UTI89_C4326.
- 4-methyl-2-oxopentanoate + CoA + 2 an oxidized ferredoxin [iron-sulfur] cluster <-> 3-methylbutanoyl-CoA + CO2 + 2 a reduced ferredoxin [iron-sulfur] cluster + H+ in the cytosol. ferredoxin-type protein: electron transfer, encoded by UTI89_C2486.

L-leucine degradation I
- L-leucine + 2-oxoglutarate <-> L-glutamate + 4-methyl-2-oxopentanoate in the cytosol. branched-chain amino acid aminotransferase, encoded by UTI89_C4326.
- 3-methylbutanoyl-CoA + H+ + an oxidized electron-transfer flavoprotein -> a reduced electron-transfer flavoprotein + 3-methylcrotonyl-CoA in the cytosol. 3-methylbutanoyl-CoA:(acceptor) oxidoreductase, encoded by UTI89_C4787.

L-alanine biosynthesis I
- L-valine + 2-oxoglutarate <-> L-glutamate + 3-methyl-2-oxobutanoate in the cytosol. branched-chain amino acid aminotransferase, encoded by UTI89_C4326.
- pyruvate + L-valine <-> L-alanine + 3-methyl-2-oxobutanoate in the cytosol. valine--pyruvate aminotransferase, encoded by UTI89_C4114.

L-valine degradation II
- L-valine + 2-oxoglutarate <-> L-glutamate + 3-methyl-2-oxobutanoate in the cytosol. branched-chain amino acid aminotransferase, encoded by UTI89_C4326.

even iso-branched-chain fatty acid biosynthesis
- L-valine + 2-oxoglutarate <-> L-glutamate + 3-methyl-2-oxobutanoate in the cytosol. branched-chain amino acid aminotransferase, encoded by UTI89_C4326.

3-chlorocatechol degradation II (ortho)
- cis-dienelactone + H2O -> 2-maleylacetate + H+ in the cytosol. putative enzyme, encoded by (UTI89_C3421) or (UTI89_C4410).

4-chlorocatechol degradation
- cis-dienelactone + H2O -> 2-maleylacetate + H+ in the cytosol. putative enzyme, encoded by (UTI89_C3421) or (UTI89_C4410).

D-carnitine degradation II
- D-carnitine <-> L-carnitine in the cytosol. CARNRACE-RXN, encoded by UTI89_C0042.

methanol oxidation to formaldehyde IV
- 2 hydrogen peroxide -> 2 H2O + dioxygen in the cytosol. catalase HPII, encoded by (UTI89_C4532) or (UTI89_C1925).

superoxide radicals degradation
- 2 hydrogen peroxide -> 2 H2O + dioxygen in the cytosol. catalase HPII, encoded by (UTI89_C4532) or (UTI89_C1925).
- 2 superoxide + 2 H+ -> hydrogen peroxide + dioxygen in the cytosol. superoxide dismutase [Cu-Zn] precursor, encoded by (UTI89_C1837) or (UTI89_C1847) or (UTI89_C4491).

CMP phosphorylation
- ATP + CMP <-> ADP + CDP in the cytosol. cytidylate kinase, encoded by UTI89_C0981.
- CDP + ATP -> CTP + ADP in the cytosol. nucleoside diphosphate kinase, encoded by UTI89_C2840.

cellulose biosynthesis
- UDP-α-D-glucose + cellulose -> cellulose + UDP in the cytosol. cellulose synthase operon protein C, encoded by (UTI89_C4064) or (UTI89_C4065) or (UTI89_C4062).

L-tyrosine biosynthesis II
- chorismate <-> prephenate in the cytosol. bifunctional chorismate mutase/prephenate dehydratase, encoded by (UTI89_C2932) or (UTI89_C2933).

L-tyrosine biosynthesis III
- chorismate <-> prephenate in the cytosol. bifunctional chorismate mutase/prephenate dehydratase, encoded by (UTI89_C2932) or (UTI89_C2933).

bacilysin biosynthesis
- chorismate <-> prephenate in the cytosol. bifunctional chorismate mutase/prephenate dehydratase, encoded by (UTI89_C2932) or (UTI89_C2933).

salinosporamide A biosynthesis
- chorismate <-> prephenate in the cytosol. bifunctional chorismate mutase/prephenate dehydratase, encoded by (UTI89_C2932) or (UTI89_C2933).

L-phenylalanine biosynthesis II
- chorismate <-> prephenate in the cytosol. bifunctional chorismate mutase/prephenate dehydratase, encoded by (UTI89_C2932) or (UTI89_C2933).

citrate degradation
- a citryl-holo [citrate lyase acyl-carrier protein] -> oxaloacetate + an acetyl-holo [citrate lyase acyl-carrier protein] + H+ in the cytosol. citrate lyase, encoded by (UTI89_C0621) or (UTI89_C0618) or (UTI89_C0620).
- citrate + an acetyl-holo [citrate lyase acyl-carrier protein] + H+ -> a citryl-holo [citrate lyase acyl-carrier protein] + acetate in the cytosol. citrate lyase, encoded by (UTI89_C0621) or (UTI89_C0618) or (UTI89_C0620).

cobalamin salvage (eukaryotic)
- 2 cob(II)alamin-[corrinoid adenosyltranferase] + a [reduced flavoprotein] -> 2 cob(I)alamin-[corrinoid adenosyltranferase] + an [oxidized flavoprotein] + 2 H+ in the cytosol. RXN-19334, no gene assigned.
- cob(I)alamin-[corrinoid adenosyltranferase] + ATP -> adenosylcob(III)alamin-[corrinoid adenosyltranferase] + triphosphate in the cytosol. ethanolamine utilization cobalamin adenosyltransferase, encoded by (UTI89_C2783) or (UTI89_C1538).

adenosylcobalamin biosynthesis from adenosylcobinamide-GDP II
- adenosylcobinamide-GDP + α-ribazole 5'-phosphate -> adenosylcobalamin 5'-phosphate + GMP + H+ in the cytosol. cobalamin 5'-phosphate synthase / cobalamin synthase, encoded by UTI89_C2230.
- adenosylcobalamin 5'-phosphate + H2O -> adenosylcobalamin + phosphate in the cytosol. alpha-ribazole-5'-phosphate phosphatase, encoded by UTI89_C0641.

adenosylcobinamide-GDP biosynthesis from cobyrinate a,c-diamide
- H+ + adenosyl-cobinamide phosphate + GTP -> adenosylcobinamide-GDP + diphosphate in the cytosol. Adenosyl cobinamide phosphate guanyltransferase, encoded by UTI89_C2231.
- a [reduced flavoprotein] + 2 cob(II)yrinate a,c-diamide-[corrinoid adenosyltranferase] -> an [oxidized flavoprotein] + 2 cob(I)yrinate a,c-diamide-[corrinoid adenosyltranferase] + 2 H+ in the cytosol. flavodoxin 1, encoded by UTI89_C0689.

UTP and CTP dephosphorylation II
- ATP + L-glutamine + UTP + H2O -> ADP + phosphate + CTP + L-glutamate + 2 H+ in the cytosol. CTP synthetase, encoded by UTI89_C3149.

starch degradation IV
- H2O + a cyclodextrin -> a maltodextrin in the cytosol. cyclodextrinase, encoded by UTI89_C0425.

starch degradation III
- H2O + a cyclodextrin -> a maltodextrin in the cytosol. cyclodextrinase, encoded by UTI89_C0425.
- α-D-glucopyranose 1-phosphate <-> D-glucopyranose 6-phosphate in the cytosol. phosphoglucomutase, encoded by (UTI89_C0693) or (UTI89_C3608).

homocysteine and cysteine interconversion
- O-succinyl-L-homoserine + L-cysteine <-> L-cystathionine + H+ + succinate in the cytosol. cystathionine gamma-synthase, encoded by UTI89_C4524.
- L-cystathionine + H2O -> L-homocysteine + pyruvate + ammonium in the cytosol. beta-cystathionase, encoded by (UTI89_C3214) or (UTI89_C3428) or (UTI89_C1810).

pyrimidine nucleobases salvage II
- cytosine + H+ + H2O -> uracil + ammonium in the cytosol. cytosine deaminase, encoded by UTI89_C0368.

pyrimidine ribonucleosides salvage III
- H2O + cytidine -> D-ribofuranose + cytosine in the cytosol. hypothetical protein YbeK, encoded by (UTI89_C0032) or (UTI89_C2436) or (UTI89_C0647).
- cytosine + H+ + H2O -> uracil + ammonium in the cytosol. cytosine deaminase, encoded by UTI89_C0368.

pyrimidine ribonucleosides salvage II
- H+ + cytidine + H2O -> uridine + ammonium in the cytosol. cytidine deaminase, encoded by (UTI89_C2879) or (UTI89_C2416).
- uridine + H2O -> D-ribofuranose + uracil in the cytosol. hypothetical protein YbeK, encoded by (UTI89_C0647) or (UTI89_C2436) or (UTI89_C0032).

pyrimidine ribonucleosides degradation
- H+ + cytidine + H2O -> uridine + ammonium in the cytosol. cytidine deaminase, encoded by (UTI89_C2879) or (UTI89_C2416).
- phosphate + uridine <-> α-D-ribose-1-phosphate + uracil in the cytosol. uridine phosphorylase, encoded by (UTI89_C4411) or (UTI89_C2528).

Fe(II) oxidation
- 4 a reduced c-type cytochrome [extracellular] + 8 H+ [cytosol] + dioxygen [cytosol] -> 4 H+ [extracellular] + 2 H2O [cytosol] + 4 an oxidized c-type cytochrome [extracellular]. putative cytochrome oxidase, encoded by (UTI89_C3120) or (UTI89_C2741) or (UTI89_C1954) or (UTI89_C1536) or (UTI89_C5041).
- 5 H+ [cytosol] + a ubiquinone [cytosol] + NADH [cytosol] <-> 4 H+ [extracellular] + NAD+ [cytosol] + an ubiquinol [cytosol]. NADH dehydrogenase I, encoded by (UTI89_C2558) or (UTI89_C2560) or (UTI89_C2561) or (UTI89_C1237) or (UTI89_C2565) or (UTI89_C2559) or (UTI89_C2566) or (UTI89_C2557) or (UTI89_C2564) or (UTI89_C2567) or (UTI89_C2556) or (UTI89_C2562) or (UTI89_C2568) or (UTI89_C2563) or (UTI89_C4809 and UTI89_C4620) or (UTI89_C0327) or (UTI89_C0872) or (UTI89_C3398) or (UTI89_C1220).

arsenite to oxygen electron transfer (via azurin)
- 4 a reduced c-type cytochrome [extracellular] + 8 H+ [cytosol] + dioxygen [cytosol] -> 4 H+ [extracellular] + 2 H2O [cytosol] + 4 an oxidized c-type cytochrome [extracellular]. putative cytochrome oxidase, encoded by (UTI89_C3120) or (UTI89_C2741) or (UTI89_C1954) or (UTI89_C1536) or (UTI89_C5041).

arsenite oxidation I (respiratory)
- 4 a reduced c-type cytochrome [extracellular] + 8 H+ [cytosol] + dioxygen [cytosol] -> 4 H+ [extracellular] + 2 H2O [cytosol] + 4 an oxidized c-type cytochrome [extracellular]. putative cytochrome oxidase, encoded by (UTI89_C3120) or (UTI89_C2741) or (UTI89_C1954) or (UTI89_C1536) or (UTI89_C5041).

methylglyoxal degradation VI
- (R)-lactate + 2 an oxidized c-type cytochrome -> pyruvate + 2 a reduced c-type cytochrome + 2 H+ in the cytosol. hypothetical protein YdiJ, encoded by UTI89_C1879.
- (R)-lactaldehyde + NADH + H+ -> NAD+ + (R)-propane-1,2-diol in the cytosol. lactaldehyde reductase, encoded by UTI89_C3170.

purine deoxyribonucleosides salvage
- dADP + ATP -> dATP + ADP in the cytosol. nucleoside diphosphate kinase, encoded by UTI89_C2840.
- dGDP + ATP -> dGTP + ADP in the cytosol. nucleoside diphosphate kinase, encoded by UTI89_C2840.

D-arabinose degradation II
- D-Arabinose <-> D-ribulose in the cytosol. L-fucose isomerase, encoded by UTI89_C3174.

L-glucose degradation
- 2-dehydro-3-deoxy-D-galactonate + ATP -> H+ + 2-dehydro-3-deoxy-D-galactonate 6-phosphate + ADP in the cytosol. 2-dehydro-3-deoxygalactonokinase, encoded by (UTI89_C4245) or (UTI89_C4416).
- 2-dehydro-3-deoxy-D-galactonate 6-phosphate <-> D-glyceraldehyde 3-phosphate + pyruvate in the cytosol. bifunctional 2-oxo-3-deoxygalactonate 6-phosphate aldolase/galactonate dehydratase, encoded by (UTI89_C4244 and UTI89_C4415) or (UTI89_C4243).

alginate degradation
- 2-dehydro-3-deoxy-D-gluconate + ATP -> H+ + 2-dehydro-3-deoxy-D-gluconate 6-phosphate + ADP in the cytosol. hypothetical sugar kinase YdjH, encoded by (UTI89_C4058) or (UTI89_C1968).

guanosine deoxyribonucleotides de novo biosynthesis I
- GDP + a reduced thioredoxin -> dGDP + an oxidized thioredoxin + H2O in the cytosol. ribonucleoside diphosphate reductase 1, encoded by (UTI89_C3036) or (UTI89_C2515) or (UTI89_C3035) or (UTI89_C2516) or (UTI89_C3155).
- dGDP + ATP -> dGTP + ADP in the cytosol. nucleoside diphosphate kinase, encoded by UTI89_C2840.

vibriobactin biosynthesis
- ATP + 2,3-dihydroxybenzoate + H+ -> (2,3-dihydroxybenzoyl)adenylate + diphosphate in the cytosol. enterobactin synthetase component F, encoded by (UTI89_C0588) or (UTI89_C0596) or (UTI89_C2187) or (UTI89_C0597) or (UTI89_C0583).
- (2,3-dihydroxybenzoyl)adenylate + a holo-[VibB aryl-carrier protein] -> AMP + H+ + a 2,3-dihydroxybenzoyl-[VibB] in the cytosol. RXN-10991, encoded by UTI89_C0596.

anguibactin biosynthesis
- ATP + 2,3-dihydroxybenzoate + H+ -> (2,3-dihydroxybenzoyl)adenylate + diphosphate in the cytosol. enterobactin synthetase component F, encoded by (UTI89_C0588) or (UTI89_C0596) or (UTI89_C2187) or (UTI89_C0597) or (UTI89_C0583).
- an aryl-carrier protein + (2,3-dihydroxybenzoyl)adenylate -> a 2,3-dihydroxybenzoyl-[aryl-carrier protein] + AMP + H+ in the cytosol. RXN-19446, encoded by UTI89_C0596.

acinetobactin biosynthesis
- ATP + 2,3-dihydroxybenzoate + H+ -> (2,3-dihydroxybenzoyl)adenylate + diphosphate in the cytosol. enterobactin synthetase component F, encoded by (UTI89_C0588) or (UTI89_C0596) or (UTI89_C2187) or (UTI89_C0597) or (UTI89_C0583).
- an aryl-carrier protein + (2,3-dihydroxybenzoyl)adenylate -> a 2,3-dihydroxybenzoyl-[aryl-carrier protein] + AMP + H+ in the cytosol. RXN-19446, encoded by UTI89_C0596.

bacillibactin biosynthesis
- ATP + 2,3-dihydroxybenzoate + H+ -> (2,3-dihydroxybenzoyl)adenylate + diphosphate in the cytosol. enterobactin synthetase component F, encoded by (UTI89_C0588) or (UTI89_C0596) or (UTI89_C2187) or (UTI89_C0597) or (UTI89_C0583).
- (2,3-dihydroxybenzoyl)adenylate + a holo-[DhbB aryl-carrier protein] -> a 2,3-dihydroxybenzoyl-[DhbB aryl-carrier protein] + AMP + H+ in the cytosol. RXN-19449, encoded by UTI89_C0596.

phosphatidate metabolism, as a signaling molecule
- ATP + a 1,2-diacyl-sn-glycerol -> H+ + a 1,2-diacyl-sn-glycerol 3-phosphate + ADP in the cytosol. diacylglycerol kinase, encoded by (UTI89_C4612) or (UTI89_C2362).

1,4-dichlorobenzene degradation
- 2-chloro-trans-dienelactone + H2O -> 2-chloromaleylacetate + H+ in the cytosol. putative enzyme, encoded by (UTI89_C3421) or (UTI89_C4410).

sophorosyloxydocosanoate deacetylation
- 13-sophorosyloxydocosanoate 6',6''-diacetate + H2O -> H+ + 13-[O(2')-β-D-glucopyranosyl-β-D-glucopyranosyloxy]docosanoate O(6'')-acetate + acetate in the cytosol. 13-sophorosyloxydocosanoate 6',6''-diacetate-esterase, encoded by UTI89_C0504.
- 13-[O(2')-β-D-glucopyranosyl-β-D-glucopyranosyloxy]docosanoate O(6'')-acetate + H2O -> H+ + sophorosyloxydocosanoate + acetate in the cytosol. 13-[O(2')-β-D-glucopyranosyl-β-D-glucopyranosyloxy]docosanoate O(6'')-acetate-esterase, encoded by UTI89_C0504.